Phosphatidylethanolamine Biosynthesis PE(22:2(13Z,16Z)/22:1(13Z)) (SMP0150787, PW152456)

Organism: Bos taurus
Category: Metabolite Pathway / Metabolic
Propagated by homology from SMP0015714

Description
Phosphatidylethanolamines (PE) are a class of phospholipids that incorporate a phosphoric acid headgroup into a diacylglycerol backbone. They are the second most abundant phospholipid in eukaryotic cell membranes, and contrary to phosphatidylcholine, it is concentrated with phosphatidylserine in the cell membrane's inner leaflet. In Homo sapiens, there exist two phosphatidylethanolamine biosynthesis pathways. In the visualization, all enzymes that are dark green in colour are membrane-localized. The first pathway synthesizes phosphatidylethanolamine from ethanolamine via the Kennedy pathway. First, the cytosol-localized enzyme choline/ethanolamine kinase catalyzes the conversion of choline into phosphocholine. Second, choline-phosphate cytidylyltransferase, localized to the endoplasmic reticulum membrane, catalyzes the conversion of phosphocholine to CDP-choline. Last, choline/ethanolaminephosphotransferase catalyzes phosphatidylcholine biosynthesis from CDP-choline. It requires either magnesium or manganese ions as cofactors. Phosphatidylethanolamine is also synthesized from phosphatidylserine at the mitochondrial inner membrane by phosphatidylserine decarboxylase. Phosphatidylserine, itself, is synthesized using a base-exchange reaction with phosphatidylcholine. This reaction is catalyzed by phosphatidylserine synthase which is located in the endoplasmic reticulum membrane.

Reactions among these elements
1. Ethanolamine + Adenosine triphosphate => O-Phosphoethanolamine + Adenosine diphosphate + Hydrogen Ion; catalysed by Choline/ethanolamine kinase
2. Cytidine triphosphate + O-Phosphoethanolamine => Pyrophosphate + CDP-ethanolamine; catalysed by Ethanolamine-phosphate cytidylyltransferase (PCYT2)
3. CDP-ethanolamine + DG(22:2(13Z,16Z)/22:1(13Z)/0:0) => Cytidine monophosphate + PE(22:2(13Z,16Z)/22:1(13Z)); catalysed by Choline/ethanolaminephosphotransferase
4. PC(22:2(13Z,16Z)/22:1(13Z)) + L-Serine => Choline + PS(22:2(13Z,16Z)/22:1(13Z)); catalysed by Phosphatidylserine synthase
5. PS(22:2(13Z,16Z)/22:1(13Z)) => PE(22:2(13Z,16Z)/22:1(13Z)) + Carbon dioxide; catalysed by Phosphatidylserine decarboxylase

Proteins
Ethanolamine-phosphate cytidylyltransferase (PCYT2, Q5EA75)

Metabolites
Adenosine diphosphate; Adenosine triphosphate; Carbon dioxide; CDP-ethanolamine; Choline; Cytidine monophosphate; Cytidine triphosphate; DG(22:2(13Z,16Z)/22:1(13Z)/0:0); Ethanolamine; Hydrogen Ion; L-Serine; O-Phosphoethanolamine; PC(22:2(13Z,16Z)/22:1(13Z)); PE(22:2(13Z,16Z)/22:1(13Z)); Phosphatidylcholine; PS(22:2(13Z,16Z)/22:1(13Z)); Pyrophosphate

References
PMID 19393038, PMID 16305752, PMID 6859873